Pathway: Nitrogen cycle - Trichoderma reesei RUT C-30
KEGG pathway trr01310
Organism: Trichoderma reesei RUT C-30 (Eukaryotes > Fungi > Ascomycetes > Sordariomycetes)
Genes are placed on KEGG's reference pathway by orthology. The organism may not use every step.
Class: Pathway map

[Assimilatory nitrate reduction, nitrate => ammonia (module M00531, complete in this genome)]
Step 1: Nitrate => Nitrite. Nitrite + NAD+ + H2O <=> Nitrate + NADH + H+ (R00794, EC 1.7.1.1, 1.7.1.2). Catalysed by nitrate reductase (NAD(P)H): M419DRAFT_93515. Alternatively: Nitrite + NADP+ + H2O <=> Nitrate + NADPH + H+ (R00796, EC 1.7.1.2, 1.7.1.3). Catalysed by nitrate reductase (NAD(P)H): M419DRAFT_93515.
Step 2: Nitrite => Ammonia. Ammonia + 3 NAD+ + 2 H2O <=> Nitrite + 3 NADH + 3 H+ (R00787, EC 1.7.1.4). Catalysed by nitrite reductase (NAD(P)H): M419DRAFT_13349. Alternatively: Ammonia + 3 NADP+ + 2 H2O <=> Nitrite + 3 NADPH + 3 H+ (R00789, EC 1.7.1.4). Catalysed by nitrite reductase (NAD(P)H): M419DRAFT_13349.

[Modules complete in this genome]
  Assimilatory nitrate reduction, nitrate => ammonia (M00531)
